Fatty acid elongation in Ligilactobacillus salivarius
Subsystem of Lactobacillus salivarius strain NCIMB8818 (Tjmoutinho/Lactobacillus), a genome-scale metabolic model of Ligilactobacillus salivarius. It holds 7 reactions and 1 gene.
The model file names no subsystems; reactions are grouped by the subsystem or pathway that their identifiers have in BiGG, VMH, KEGG or MetaCyc, so a group may be only a fragment of its pathway.

- NAD + (S)-3-Hydroxyhexadecanoyl-CoA ⇌ NADH + H+ + 3-Oxopalmitoyl-CoA in the cytosol. (S)-3-Hydroxyhexadecanoyl-CoA:NAD+ oxidoreductase (EC 1.1.1.211, 1.1.1.35), encoded by 1624__SBML_DOT.SBML_DOT__peg_._792 or 1624__SBML_DOT.SBML_DOT__peg_._792.
- NAD + (S)-3-Hydroxytetradecanoyl-CoA ⇌ NADH + H+ + 3-Oxotetradecanoyl-CoA in the cytosol. (S)-3-Hydroxytetradecanoyl-CoA:NAD+ oxidoreductase (EC 1.1.1.211, 1.1.1.35), encoded by 1624__SBML_DOT.SBML_DOT__peg_._792 or 1624__SBML_DOT.SBML_DOT__peg_._792.
- NAD + (S)-Hydroxydecanoyl-CoA ⇌ NADH + H+ + 3-Oxodecanoyl-CoA in the cytosol. (S)-Hydroxydecanoyl-CoA:NAD+ oxidoreductase (EC 1.1.1.211, 1.1.1.35), encoded by 1624__SBML_DOT.SBML_DOT__peg_._792 or 1624__SBML_DOT.SBML_DOT__peg_._792.
- NAD + (S)-3-Hydroxyacyl-CoA ⇌ NADH + H+ + 3-Oxoacyl-CoA in the cytosol. (3S)-3-Hydroxyacyl-CoA:NAD+ oxidoreductase (EC 1.1.1.-, 1.1.1.211, 1.1.1.35), encoded by 1624__SBML_DOT.SBML_DOT__peg_._792.
- NAD + (S)-Hydroxyhexanoyl-CoA ⇌ NADH + H+ + 3-Oxohexanoyl-CoA in the cytosol. (S)-Hydroxyhexanoyl-CoA:NAD+ oxidoreductase (EC 1.1.1.211, 1.1.1.35), encoded by 1624__SBML_DOT.SBML_DOT__peg_._792 or 1624__SBML_DOT.SBML_DOT__peg_._792.
- NAD + (S)-3-Hydroxydodecanoyl-CoA ⇌ NADH + H+ + 3-Oxododecanoyl-CoA in the cytosol. (S)-3-Hydroxydodecanoyl-CoA:NAD+ oxidoreductase (EC 1.1.1.211, 1.1.1.35), encoded by 1624__SBML_DOT.SBML_DOT__peg_._792 or 1624__SBML_DOT.SBML_DOT__peg_._792.
- NAD + (S)-Hydroxyoctanoyl-CoA ⇌ NADH + H+ + 3-Oxooctanoyl-CoA in the cytosol. (S)-Hydroxyoctanoyl-CoA:NAD+ oxidoreductase (EC 1.1.1.211, 1.1.1.35), encoded by 1624__SBML_DOT.SBML_DOT__peg_._792 or 1624__SBML_DOT.SBML_DOT__peg_._792.